Lipoic acid metabolism - Planococcus sp. 11815
KEGG pathway plao00785
Organism: Planococcus sp. 11815 (Prokaryotes > Bacteria > Bacilli > Planococcus)
The steps and any description are KEGG's general ones. This genome's genes are matched to them by orthology.
Only part of this genome's gene assignments is listed here.
Class: Metabolism > Metabolism of cofactors and vitamins

[Reactions]
  [Protein]-S8-aminomethyldihydrolipoyllysine + Tetrahydrofolate <=> Dihydrolipoylprotein + 5,10-Methylenetetrahydrofolate + Ammonia (R04125, EC 2.1.2.10). Catalysed by glycine cleavage system T protein (aminomethyltransferase): gcvT (M1Q06_07920).
  Links Thiamin diphosphate + 3-Methyl-2-oxobutanoic acid and 2-Methyl-1-hydroxypropyl-ThPP. 3-Methyl-2-oxobutanoic acid + Thiamin diphosphate <=> 2-Methyl-1-hydroxypropyl-ThPP + CO2 (R07599, EC 1.2.4.4). Catalysed by 2-oxoisovalerate dehydrogenase E1 component subunit beta: M1Q06_08065.
  Links 2-Methyl-1-hydroxypropyl-ThPP + Enzyme N6-(lipoyl)lysine and Thiamin diphosphate + [Dihydrolipoyllysine-residue (2-methylpropanoyl)transferase] S-(2-methylpropanoyl)dihydrolipoyllysine. 2-Methyl-1-hydroxypropyl-ThPP + Enzyme N6-(lipoyl)lysine <=> [Dihydrolipoyllysine-residue (2-methylpropanoyl)transferase] S-(2-methylpropanoyl)dihydrolipoyllysine + Thiamin diphosphate (R07600, EC 1.2.4.4). Catalysed by 2-oxoisovalerate dehydrogenase E1 component subunit beta: M1Q06_08065.
  Links Thiamin diphosphate + 4-Methyl-2-oxopentanoate and 3-Methyl-1-hydroxybutyl-ThPP. 4-Methyl-2-oxopentanoate + Thiamin diphosphate <=> 3-Methyl-1-hydroxybutyl-ThPP + CO2 (R07601, EC 1.2.4.4). Catalysed by 2-oxoisovalerate dehydrogenase E1 component subunit beta: M1Q06_08065.
  Links 3-Methyl-1-hydroxybutyl-ThPP + Enzyme N6-(lipoyl)lysine and Thiamin diphosphate + [Dihydrolipoyllysine-residue (2-methylpropanoyl)transferase] S-(3-methylbutanoyl)dihydrolipoyllysine. 3-Methyl-1-hydroxybutyl-ThPP + Enzyme N6-(lipoyl)lysine <=> [Dihydrolipoyllysine-residue (2-methylpropanoyl)transferase] S-(3-methylbutanoyl)dihydrolipoyllysine + Thiamin diphosphate (R07602, EC 1.2.4.4). Catalysed by 2-oxoisovalerate dehydrogenase E1 component subunit beta: M1Q06_08065.
  Links Thiamin diphosphate + (S)-3-Methyl-2-oxopentanoic acid and 2-Methyl-1-hydroxybutyl-ThPP. (S)-3-Methyl-2-oxopentanoic acid + Thiamin diphosphate <=> 2-Methyl-1-hydroxybutyl-ThPP + CO2 (R07603, EC 1.2.4.4). Catalysed by 2-oxoisovalerate dehydrogenase E1 component subunit beta: M1Q06_08065.
  Links 2-Methyl-1-hydroxybutyl-ThPP + Enzyme N6-(lipoyl)lysine and Thiamin diphosphate + [Dihydrolipoyllysine-residue (2-methylpropanoyl)transferase] S-(2-methylbutanoyl)dihydrolipoyllysine. 2-Methyl-1-hydroxybutyl-ThPP + Enzyme N6-(lipoyl)lysine <=> [Dihydrolipoyllysine-residue (2-methylpropanoyl)transferase] S-(2-methylbutanoyl)dihydrolipoyllysine + Thiamin diphosphate (R07604, EC 1.2.4.4). Catalysed by 2-oxoisovalerate dehydrogenase E1 component subunit beta: M1Q06_08065.
